Pathway: Mismatch repair - Alteromonas mediterranea UM4b
KEGG pathway amad03430
Organism: Alteromonas mediterranea UM4b (Prokaryotes > Bacteria > other Gammaproteobacteria > Alteromonas)
The steps and any description are KEGG's general ones. This genome's genes are matched to them by orthology.
Class: Genetic Information Processing > Replication and repair

Genes
I636_04585: DNA mismatch repair protein MutS [K03555]
mutL (I636_17940): DNA mismatch repair protein [K03572]
I636_03050: DNA mismatch repair protein [K03573]
I636_00945: DNA helicase II [K03657; EC 5.6.2.4]
I636_08595: exodeoxyribonuclease I [K01141; EC 3.1.11.1]
I636_13320: exonuclease VII, large subunit [K03601; EC 3.1.11.6]
I636_12925: exodeoxyribonuclease VII small subunit [K03602; EC 3.1.11.6]
I636_03710: single-stranded-DNA-specific exonuclease RecJ [K07462; EC 3.1.-.-]
I636_01105: single-strand binding protein [K03111]
I636_06165: single-stranded DNA-binding protein [K03111]
I636_04895: DNA polymerase III subunit alpha [K02337; EC 2.7.7.7]
I636_00010: DNA polymerase III subunit beta [K02338; EC 2.7.7.7]
I636_09460: DNA polymerase III subunit delta [K02340; EC 2.7.7.7]
I636_08845: DNA polymerase III subunit delta [K02341; EC 2.7.7.7]
I636_05825: DNA polymerase III subunit epsilon-like protein [K02342; EC 2.7.7.7]
I636_08680: DNA polymerase III subunit epsilon [K02342; EC 2.7.7.7]
I636_16685: DNA polymerase [K02342; EC 2.7.7.7]
I636_15315: DNA polymerase III subunit chi [K02339; EC 2.7.7.7]
I636_09795: NAD-dependent DNA ligase [K01972; EC 6.5.1.2]
I636_02305: DNA adenine methylase [K06223; EC 2.1.1.72]
I636_18540: DNA polymerase III subunit epsilon
